De Novo Triacylglycerol Biosynthesis TG(15:0/20:5(5Z,8Z,11Z,14Z,17Z)/22:2(13Z,16Z)) (SMP0017553, PW018428)

Organism: Homo sapiens
Category: Metabolic

Description
A triglyceride (TG, triacylglycerol, TAG, or triacylglyceride) is an ester derived from glycerol and three fatty acids. Triglycerides are the main constituents of body fat in humans and other animals, as well as vegetable fat. They are also present in the blood to enable the bidirectional transference of adipose fat and blood glucose from the liver, and are a major component of human skin oils. (Wikipedia) De novo biosynthesis of triglycerides is also known as the phosphatidic acid pathway, and it is mainly associated with the liver and adipose tissue. All membrane-localized enzymes are coloured dark green in the image. First, dihydroxyacetone phosphate (or glycerone phosphate) from glycolysis is used by the cytosolic enzyme glycerol-3-phosphate dehydrogenase [NAD(+)] to synthesize sn-glycerol 3-phosphate. Second, the mitochondrial outer membrane enzyme glycerol-3-phosphate acyltransferase esterifies an acyl-group to the sn-1 position of sn-glycerol 3-phosphate to form 1-acyl-sn-glycerol 3-phosphate (lysophosphatidic acid or LPA). The next three steps are localized to the endoplasmic reticulum membrane. The enzyme 1-acyl-sn-glycerol-3-phosphate acyltransferase converts LPA into phosphatidic acid (1,2-diacyl-sn-glycerol 3-phosphate) by esterifying an acyl-group to the sn-2 position of the glycerol backbone. Next, magnesium-dependent phosphatidate phosphatase catalyzes the conversion of phosphatidic acid into diacylglycerol. Last, the enzyme diacylglycerol O-acyltransferase synthesizes triacylglycerol from diacylglycerol and a fatty acyl-CoA.

Proteins
Glycerol-3-phosphate acyltransferase 1, mitochondrial (GPAM, Q9HCL2); Glycerol-3-phosphate dehydrogenase [NAD(+)], cytoplasmic (GPD1, P21695); 1-acyl-sn-glycerol-3-phosphate acyltransferase alpha (AGPAT1, Q99943); Diacylglycerol O-acyltransferase 1 (DGAT1, O75907); Phosphatidate phosphatase LPIN1 (LPIN1, Q14693)

Metabolites
Coenzyme A; DG(15:0/20:5(5Z,8Z,11Z,14Z,17Z)/0:0); Dihydroxyacetone phosphate; Docosadienoyl-CoA; Eicosapentaenoyl-CoA; Glycerol 3-phosphate; Hydrogen Ion; LPA(15:0/0:0); NAD; NADH; PA(15:0/20:5(5Z,8Z,11Z,14Z,17Z)); Pentadecanoyl-CoA; Phosphate; TG(15:0/20:5(5Z,8Z,11Z,14Z,17Z)/22:2(13Z,16Z)); Water

Reactions and transport
1. NADH + Dihydroxyacetone phosphate + Hydrogen Ion => NAD + Glycerol 3-phosphate; catalyst: Glycerol-3-phosphate dehydrogenase [NAD(+)], cytoplasmic (GPD1)
2. Pentadecanoyl-CoA + Glycerol 3-phosphate => Coenzyme A + LPA(15:0/0:0); catalyst: Glycerol-3-phosphate acyltransferase 1, mitochondrial (GPAM)
3. Eicosapentaenoyl-CoA + LPA(15:0/0:0) => Coenzyme A + PA(15:0/20:5(5Z,8Z,11Z,14Z,17Z)); catalyst: 1-acyl-sn-glycerol-3-phosphate acyltransferase alpha (AGPAT1)
4. Water + PA(15:0/20:5(5Z,8Z,11Z,14Z,17Z)) => DG(15:0/20:5(5Z,8Z,11Z,14Z,17Z)/0:0) + Phosphate; catalyst: Phosphatidate phosphatase LPIN1 (LPIN1)
5. DG(15:0/20:5(5Z,8Z,11Z,14Z,17Z)/0:0) + Docosadienoyl-CoA => Coenzyme A + TG(15:0/20:5(5Z,8Z,11Z,14Z,17Z)/22:2(13Z,16Z)); catalyst: Diacylglycerol O-acyltransferase 1 (DGAT1)

Linked pathways
Glycolysis via Dihydroxyacetone phosphate

References
PMID 18238778, PMID 21873652, PMID 16214399, PMID 8944226, PMID 24549054, PMID 7772607, PMID 14702039, PMID 17974005